One subsystem of 1946415.0 (lanl/friendlyNets), a genome-scale metabolic model of Dialister sp. UBA1703: 3 reactions and 4 genes.
The model file names no subsystems; reactions are grouped by the subsystem or pathway that their identifiers have in BiGG, VMH, KEGG or MetaCyc, so a group may be only a fragment of its pathway.

- Sedoheptulose 1,7-bisphosphate ⇌ D-Erythrose4-phosphate + Glycerone-phosphate in the cytosol. Sedoheptulose 1,7-bisphosphate D-glyceraldehyde-3-phosphate-lyase (EC 4.1.2.-, 4.1.2.13), encoded by MCI6792187.1.
- D-fructose-6-phosphate + Glyceraldehyde3-phosphate ⇌ D-Xylulose5-phosphate + D-Erythrose4-phosphate in the cytosol. D-Fructose 6-phosphate:D-glyceraldehyde-3-phosphate glycolaldehyde transferase (EC 2.2.1.1), encoded by MCI6792916.1 or MCI6792915.1.
- D-Ribulose 1,5-bisphosphate + H2O + CO2 ⇌ 2 H+ + 2 3-Phosphoglycerate in the cytosol. 3-phospho-D-glycerate carboxy-lyase (dimerizing; D-ribulose-1,5-bisphosphate-forming) (EC 4.1.1.39), encoded by MCI6792161.1.

Genes: MCI6792187.1, MCI6792161.1, MCI6792916.1, MCI6792915.1

Subsystem: Carbon fixation in photosynthetic organisms